One subsystem of Cherry (AsaLap/PlantGEMs), a genome-scale metabolic model of an organism or community that the file does not name: 8 reactions and 22 genes.

- L-Histidine + S-Adenosyl-L-methionine → N(pi)-Methyl-L-histidine + S-Adenosyl-L-homocysteine in the cytosol. protein arginine N-methyltransferase family protein (EC 2.1.1.-), encoded by mRNA:PAV07_REGINAg0351511 or mRNA:PAV01_REGINAg0080381 or mRNA:000400F_QUIVER_OBJg0448621 or mRNA:PAV06_REGINAg0265721 or mRNA:PAV01_REGINAg0051891 or mRNA:PAV03_REGINAg0182451 or mRNA:PAV05_REGINAg0239071 or mRNA:PAV07_REGINAg0351511 or mRNA:PAV01_REGINAg0010311 or mRNA:PAV07_REGINAg0344761.
- D-erythro-1-(Imidazol-4-yl)glycerol 3-phosphate → 3-(Imidazol-4-yl)-2-oxopropyl phosphate + H2O_c in the cytosol. imidazoleglycerol-phosphate dehydratase, putative (EC 4.2.1.19), encoded by mRNA:PAV01_REGINAg0001991.
- Imidazole-4-acetaldehyde + NAD+ + H2O_c → Imidazole-4-acetate + NADH + H+_c in the cytosol. aldehyde dehydrogenase, mitochondrial (ALDH3) (EC 1.2.1.3), encoded by mRNA:PAV07_REGINAg0349501 or mRNA:PAV05_REGINAg0253161 or mRNA:PAV01_REGINAg0039491 or mRNA:PAV07_REGINAg0353961 or mRNA:PAV01_REGINAg0070611.
- tRNA(His)_c + ATP_c + L-Histidine → L-Histidyl-tRNA(His)_c + AMP_c + Pyrophosphate_c in the cytosol. histidyl-tRNA synthetase, putative / histidine--tRNA ligase, putative (EC 6.1.1.21), encoded by mRNA:PAV06_REGINAg0297661.
- 5-(5-Phospho-D-ribosylaminoformimino)-1-(5-phosphoribosyl)-imidazole-4-carboxamide → N-(5'-Phospho-D-1'-ribulosylformimino)-5-amino-1-(5''-phospho-D-ribosyl)-4-imidazolecarboxamide in the cytosol. N'-5'-phosphoribosyl-formimino-5-aminoimidazole-4- carboxamide ribonucleotide isomerase (EC 5.3.1.16), encoded by mRNA:PAV07_REGINAg0337261.
- ATP_c + 5-Phospho-alpha-D-ribose 1-diphosphate → Phosphoribosyl-ATP + Pyrophosphate_c in the cytosol. 1-(5-Phospho-D-ribosyl)-ATP:pyrophosphate phosphoribosyl-transferase (EC 2.4.2.17), encoded by mRNA:PAV08_REGINAg0361531.
- L-Histidinol + NAD+ → L-Histidinal + NADH + H+_c in the cytosol. L-Histidinol:NAD+ oxidoreductase (EC 1.1.1.23), encoded by mRNA:PAV04_REGINAg0196621.
- L-Histidine → 1H-Imidazole-4-ethanamine + CO2_c in the cytosol. carboxy-lyase (EC 4.1.1.22), encoded by mRNA:000671F_QUIVER_OBJg0469251 or mRNA:PAV01_REGINAg0079931 or mRNA:PAV08_REGINAg0363911.

Genes: mRNA:PAV07_REGINAg0351511, mRNA:PAV01_REGINAg0080381, mRNA:000400F_QUIVER_OBJg0448621, mRNA:PAV06_REGINAg0265721, mRNA:PAV01_REGINAg0051891, mRNA:PAV03_REGINAg0182451, mRNA:PAV05_REGINAg0239071, mRNA:PAV01_REGINAg0010311, mRNA:PAV07_REGINAg0344761, mRNA:PAV01_REGINAg0001991, mRNA:PAV06_REGINAg0297661, mRNA:PAV07_REGINAg0349501, mRNA:PAV05_REGINAg0253161, mRNA:PAV01_REGINAg0039491, mRNA:PAV07_REGINAg0353961, mRNA:PAV01_REGINAg0070611, mRNA:PAV07_REGINAg0337261, mRNA:PAV08_REGINAg0361531, mRNA:PAV04_REGINAg0196621, mRNA:000671F_QUIVER_OBJg0469251, mRNA:PAV01_REGINAg0079931, mRNA:PAV08_REGINAg0363911

Subsystem: Histidine metabolism